Generated by homology with MetaCyc database (JunGeng/Microbiota-D3): glycerol degradation to butanol
Organism: Fusobacterium periodonticum
5 reactions and 5 genes.

reaction | equation | compartment | EC | gene rule | PMID
GAPOXNPHOSPHN-RXN: glyceraldehyde-3-phosphate dehydrogenase;NAD-dependent glyceraldehyde-3-phosphate dehydrogenase;NAD+-dependent glyceraldehyde-3-phosphate dehydrogenase;glyceraldehyde 3-phosphate dehydrogenase | D-glyceraldehyde 3-phosphate + NAD+ + phosphate ⇌ 3-phospho-D-glyceroyl-phosphate + NADH + H+ | system | 1.2.1.12 | WP_005967316.1 | -
PHOSGLYPHOS-RXN: phosphoglycerate kinase;3-phosphoglycerate kinase | ATP + 3-phospho-D-glycerate ⇌ ADP + 3-phospho-D-glyceroyl-phosphate | system | 2.7.2.3 | WP_008794624.1 or WP_008794806.1 | -
2PGADEHYDRAT-RXN: enolase;phosphoglycerate enolase;phosphopyruvate hydratase | 2-phospho-D-glycerate ⇌ phosphoenolpyruvate + H2O | system | 4.2.1.11 | WP_005966332.1 | -
PEPDEPHOS-RXN: pyruvate kinase | ADP + phosphoenolpyruvate + H+ → ATP + pyruvate | system | 2.7.1.40 | WP_081928111.1 | -
TRIOSEPISOMERIZATION-RXN: triose phosphate isomerase;D-glyceraldehyde-3-phosphate aldose-ketose-isomerase;triosephosphate isomerase;triose-phosphate isomerase | D-glyceraldehyde 3-phosphate ⇌ glycerone phosphate | system | 5.3.1.1 | WP_008794806.1 | -